A KEGG organism pathway
Organism: Buchnera aphidicola Tuc7 (Acyrthosiphon pisum) (Prokaryotes > Bacteria > Enterobacteria > Buchnera)
Genes are placed on KEGG's reference pathway by orthology. The organism may not use every step.

Reaction sequence 1
Step 1: L-Glutamate => N-Acetyl-L-glutamate. Acetyl-CoA + L-Glutamate <=> CoA + N-Acetyl-L-glutamate (R00259, EC 2.3.1.1). Catalysed by amino-acid N-acetyltransferase: argA (BUAPTUC7_450).
Step 2: N-Acetyl-L-glutamate => N-Acetyl-L-glutamate 5-phosphate. ATP + N-Acetyl-L-glutamate <=> ADP + N-Acetyl-L-glutamate 5-phosphate (R02649, EC 2.7.2.8). Catalysed by acetylglutamate kinase: argB (BUAPTUC7_049).
Step 3: N-Acetyl-L-glutamate 5-phosphate => N-Acetyl-L-glutamate 5-semialdehyde. N-Acetyl-L-glutamate 5-semialdehyde + Orthophosphate + NADP+ <=> N-Acetyl-L-glutamate 5-phosphate + NADPH + H+ (R03443, EC 1.2.1.38). Catalysed by N-acetyl-gamma-glutamyl-phosphate reductase: argC (BUAPTUC7_048).
Step 4: N-Acetyl-L-glutamate 5-semialdehyde => N-Acetylornithine. N-Acetylornithine + 2-Oxoglutarate <=> N-Acetyl-L-glutamate 5-semialdehyde + L-Glutamate (R02283, EC 2.6.1.11). Catalysed by acetylornithine/N-succinyldiaminopimelate aminotransferase: argD (BUAPTUC7_528).
Step 5: N-Acetylornithine => L-Ornithine. N-Acetylornithine + H2O <=> Acetate + L-Ornithine (R00669, EC 3.5.1.16). Catalysed by acetylornithine deacetylase: argE (BUAPTUC7_047).

Reaction sequence 2 (genes listed for only part of it)
Step 1: Pyruvate => (S)-2-Acetolactate. (S)-2-Acetolactate + CO2 <=> 2 Pyruvate (R00226, EC 2.2.1.6). Catalysed by acetolactate synthase I/II/III large subunit: ilvI (BUAPTUC7_224); acetolactate synthase I/III small subunit: ilvH (BUAPTUC7_223).
Step 2: (S)-2-Acetolactate <=> 3-Hydroxy-3-methyl-2-oxobutanoic acid (R05071, EC 1.1.1.86). Catalysed by ketol-acid reductoisomerase: ilvC (BUAPTUC7_592).
Step 3: 3-Hydroxy-3-methyl-2-oxobutanoic acid => (R)-2,3-Dihydroxy-3-methylbutanoate. (R)-2,3-Dihydroxy-3-methylbutanoate + NADP+ <=> 3-Hydroxy-3-methyl-2-oxobutanoic acid + NADPH + H+ (R04440, EC 1.1.1.86). Catalysed by ketol-acid reductoisomerase: ilvC.
  Alternative to steps 2-3: (S)-2-Acetolactate => (R)-2,3-Dihydroxy-3-methylbutanoate. (R)-2,3-Dihydroxy-3-methylbutanoate + NADP+ <=> (S)-2-Acetolactate + NADPH + H+ (R04439, EC 1.1.1.86). Catalysed by ketol-acid reductoisomerase: ilvC.
Step 4: (R)-2,3-Dihydroxy-3-methylbutanoate => 3-Methyl-2-oxobutanoic acid. (R)-2,3-Dihydroxy-3-methylbutanoate <=> 3-Methyl-2-oxobutanoic acid + H2O (R04441, EC 4.2.1.9). Catalysed by dihydroxy-acid dehydratase: ilvD (BUAPTUC7_593).
Step 5: 3-Methyl-2-oxobutanoic acid <=> L-Valine. Reaction R01214. No gene is listed for this step.
Step 6: New starting compound: 2-Oxobutanoate => (S)-2-Aceto-2-hydroxybutanoate. Pyruvate + 2-Oxobutanoate <=> (S)-2-Aceto-2-hydroxybutanoate + CO2 (R08648, EC 2.2.1.6). Catalysed by acetolactate synthase I/II/III large subunit: ilvI; acetolactate synthase I/III small subunit: ilvH.
Step 7: (S)-2-Aceto-2-hydroxybutanoate <=> (R)-3-Hydroxy-3-methyl-2-oxopentanoate (R05069, EC 1.1.1.86). Catalysed by ketol-acid reductoisomerase: ilvC.
Step 8: (R)-3-Hydroxy-3-methyl-2-oxopentanoate => (R)-2,3-Dihydroxy-3-methylpentanoate. (R)-2,3-Dihydroxy-3-methylpentanoate + NADP+ <=> (R)-3-Hydroxy-3-methyl-2-oxopentanoate + NADPH + H+ (R05068, EC 1.1.1.86). Catalysed by ketol-acid reductoisomerase: ilvC.
Step 9: (R)-2,3-Dihydroxy-3-methylpentanoate => (S)-3-Methyl-2-oxopentanoic acid. (R)-2,3-Dihydroxy-3-methylpentanoate <=> (S)-3-Methyl-2-oxopentanoic acid + H2O (R05070, EC 4.2.1.9). Catalysed by dihydroxy-acid dehydratase: ilvD.
Step 10: (S)-3-Methyl-2-oxopentanoic acid <=> L-Isoleucine. Reaction R02199. No gene is listed for this step.

Further reactions
  4-Phospho-L-aspartate => L-Aspartate 4-semialdehyde. L-Aspartate 4-semialdehyde + Orthophosphate + NADP+ <=> 4-Phospho-L-aspartate + NADPH + H+ (R02291, EC 1.2.1.11). Catalysed by aspartate-semialdehyde dehydrogenase: asd (BUAPTUC7_442).
  2-Oxoglutarate => Succinyl-CoA. 2-Oxoglutarate + CoA + NAD+ <=> Succinyl-CoA + CO2 + NADH + H+ (R08549, EC 1.2.1.105). Catalysed by 2-oxoglutarate dehydrogenase E1 component: sucA (BUAPTUC7_297); dihydrolipoyl dehydrogenase: lpdA (BUAPTUC7_206); 2-oxoglutarate dehydrogenase E2 component (dihydrolipoamide succinyltransferase): sucB (BUAPTUC7_298).
  2-Oxoadipate => Glutaryl-CoA. 2-Oxoadipate + CoA + NAD+ <=> Glutaryl-CoA + CO2 + NADH + H+ (R01933, EC 1.2.1.-). Catalysed by dihydrolipoyl dehydrogenase: lpdA; 2-oxoglutarate dehydrogenase E2 component (dihydrolipoamide succinyltransferase): sucB.
  Pyruvate => Acetyl-CoA. Pyruvate + CoA + NAD+ <=> Acetyl-CoA + CO2 + NADH + H+ (R00209, EC 1.2.1.104). Catalysed by pyruvate dehydrogenase E1 component: aceE (BUAPTUC7_204); dihydrolipoyl dehydrogenase: lpdA; pyruvate dehydrogenase E2 component (dihydrolipoyllysine-residue acetyltransferase): aceF (BUAPTUC7_205).
  3-Methyl-2-oxobutanoic acid => 2-Methylpropanoyl-CoA. 3-Methyl-2-oxobutanoic acid + CoA + NAD+ <=> 2-Methylpropanoyl-CoA + CO2 + NADH + H+ (R01210, EC 1.2.1.25). Catalysed by dihydrolipoyl dehydrogenase: lpdA.
  (S)-3-Methyl-2-oxopentanoic acid => (S)-2-Methylbutanoyl-CoA. (S)-3-Methyl-2-oxopentanoic acid + CoA + NAD+ <=> (S)-2-Methylbutanoyl-CoA + CO2 + NADH + H+ (R03171, EC 1.2.1.25). Catalysed by dihydrolipoyl dehydrogenase: lpdA.
  4-Methyl-2-oxopentanoate => 3-Methylbutanoyl-CoA. 4-Methyl-2-oxopentanoate + CoA + NAD+ <=> 3-Methylbutanoyl-CoA + CO2 + NADH + H+ (R01651, EC 1.2.1.25). Catalysed by dihydrolipoyl dehydrogenase: lpdA.

Name of this pathway: 2-Oxocarboxylic acid metabolism - Buchnera aphidicola Tuc7 (Acyrthosiphon pisum)
KEGG pathway bau01210
Class: Pathway map

Modules complete in this genome
  Ornithine biosynthesis, glutamate => ornithine (M00028)
  Pyruvate oxidation, pyruvate => acetyl-CoA (M00307)
